5C01 (sirno/niche_expansion_data): Exchange and demand reactions
Organism: an organism or community that the file does not name
192 reactions.

Boundary reactions, extracellular space, both ways: D-Glucose; H2O; 1,4-alpha-D-glucan; 2',3'-Cyclic AMP; 2',3'-Cyclic CMP; 2',3'-Cyclic GMP; 2',3'-Cyclic UMP; H+; Bicarbonate; 2 Hydroxymethyl phenol; 2-Phosphoglycolate; L-Leucine; 3'-AMP; 3'-cmp; 3'-GMP; 3 Hydroxyphenylacetic acid; 3-Methylbutanoic acid; 3'-UMP; 4-Hydroxybenzaldehyde; 4-Hydroxy-benzyl alcohol; 4-Hydroxybenzoate; L-Alanine; Chloride; L-alanine-D-glutamate-meso-2,6-diaminoheptanedioate-D-alanine; L-Arabinose; Acetaldehyde; N-Acetyl-D-glucosamine; Acetate; Choline; N-Acetyl-D-mannosamine; Phosphate; R Acetoin; Ammonium; D-Alanyl-D-alanine; L-Asparagine; D-Alanine; L-Glutamine; Glycine; L-Serine; L-Threonine; L-Arginine; Cys-Gly; Maltose; Maltotriose; N-Acetyl-D-glucosamine(anhydrous)N-Acetylmuramic acid; D Arabinose; Fe3+; Arbutin; L-Lysine; Ornithine; L-Aspartate; Arsenite; Arsenate; Potassium; L-Proline; Cellobiose; Methanol; Butanol; Butanesulfonate; Butyrate (n-C4:0); Benzyl alcohol; Benzoate; Calcium; Choline sulfate; Citrate; Magnesium; Mn2+; Co2+; Zinc; Succinate; Formate; Cold adapted KDO(2)-lipid (A); Oxalate; CO2; Coniferol; Carbon monoxide; P-Cresol; L-Carnitine; Crotonobetaine; Cu2+; Cu+; O2; L-Glutamate; Diacetyl; Decanoate (n-C10:0); D-Lactate; Dimethyl sulfide; Dimethyl sulfoxide; Deoxyribose; D-Serine; 1-deoxy-D-xylulose; Phosphoethanolamine KDO(2)-lipid (A); D-Galacturonate; Ethanolamine; Ethanesulfonate; Ethanol; H2; Fe2+; Fe(III)dicitrate; Enterochelin; Fe-enterobactin; D-Fructose; Sn-Glycero-3-phosphocholine; Sn-Glycero-3-phospho-1-inositol; Glycerophosphoserine; D-Galactose; Galactitol; D-Glucosamine; Reduced glutathione; D-Glucarate; D-Glucuronate; Glycerol 3-phosphate; Glycine betaine; Glycerol 2-phosphate; Glycerol; 4-Amino-4-deoxy-L-arabinose modified core oligosaccharide lipid A (G. metallireducens, variant 1); Guanosine; Guanine; Hydrogen sulfide; 3-hydroxycinnamic acid; Protoheme; Hexanesulfonate; L-Histidine; 4-Hydroxyphenylacetate; 3-(3-hydroxy-phenyl)propionate; Hydroquinone; Hypoxanthine; Taurine; L-Isoleucine; Myo-Inositol; Isethionic acid; KDO(2)-lipid IV(A); Lactose; L-Cysteate; KDO(2)-lipid (A); Maltoheptaose; Maltohexaose; Maltopentaose; Maltotetraose; D-Mannose; Mannobiose (beta-1,4); L-Methionine; L Methionine S oxide; L methionine R oxide; D-Mannitol; Molybdate; Undecaprenyl diphosphate; Methanesulfonate; Nitrous oxide; Nitrogen.
Boundary reactions, extracellular space, both ways: Nitrite; Nitrate; Nitric oxide; Undecaprenyl diphosphate galactose-rhamnose-mannose-abequose-acetyl; Octanoate (n-C8:0); Phenylacetic acid; Phthiocerol dimycocerosate A (Mtb); Propionate (n-C3:0); L-Prolinylglycine; Putrescine; P-methyltoluene; Pyridoxamine; Pyridoxine; Pyruvate; Sulfate; L-Valine; Raffinose; Spermidine; D-Ribose; L-Rhamnose; Salmochelin-S4-Fe-III; Salmochelin-S4; Salicin; D-Sorbitol; Sulfite; Sulfur; Sucrose; Trans 4 Hydroxycinnamate; Thiamin; Toluene; Trehalose; Thiosulfate; Undecaprenyl phosphate; Xanthine; D-Xylose.
Boundary reactions, cytosol, leaves the system: 2-Octaprenyl-6-hydroxyphenol; P-Cresol; 4-Hydroxy-benzyl alcohol; 5'-deoxyribose; Bis-molybdopterin guanine dinucleotide; Lipoate (protein bound); Siroheme.